Cysteine and methionine metabolism in Solidesulfovibrio magneticus RS-1
Subsystem of KBase model GCF_000010665.1, a genome-scale metabolic model of Solidesulfovibrio magneticus RS-1. It holds 15 reactions and 18 genes.
The model file names no subsystems; reactions are grouped by the subsystem or pathway that their identifiers have in BiGG, VMH, KEGG or MetaCyc, so a group may be only a fragment of its pathway.

1. acetyl-CoA:L-serine O-acetyltransferase, EC 2.3.1.30
   Acetyl-CoA + L-Serine => CoA + O-Acetyl-L-serine  (cytosol)
   Genes: DMR_RS08025 and DMR_RS17340
   KEGG R00586

2. O3-acetyl-L-serine:hydrogen-sulfide 2-amino-2-carboxyethyltransferase, EC 2.5.1.47, 2.5.1.65
   H2S + O-Acetyl-L-serine => Acetate + L-Cysteine  (cytosol)
   Genes: DMR_RS14650 and DMR_RS08020 and DMR_RS17370
   KEGG R00897

3. O-Acetyl-L-homoserine succinate-lyase (adding cysteine), EC 2.5.1.48
   L-Cysteine + O-Acetyl-L-homoserine <=> Acetate + H+ + Cystathionine  (cytosol)
   Genes: DMR_RS17385
   KEGG R03217

4. L-Cysteine hydrogen-sulfide-lyase (deaminating; pyruvate-forming), EC 4.1.99.1, 4.4.1.1, 4.4.1.28
   H2O + L-Cysteine => NH3 + Pyruvate + H+ + H2S  (cytosol)
   Genes: DMR_RS04120 or DMR_RS17390
   KEGG R00782

5. O4-succinyl-L-homoserine:hydrogen sulfide S-(3-amino-3-carboxypropyl)transferase, EC 2.5.1.-, 2.5.1.48
   H2S + O-Succinyl-L-homoserine => Succinate + Homocysteine  (cytosol)
   Genes: DMR_RS03675 and DMR_RS11835
   KEGG R01288

6. 5-Methyltetrahydrofolate:L-homocysteine S-methyltransferase, EC 2.1.1.13
   Homocysteine + 5-Methyltetrahydrofolate <=> L-Methionine + Tetrahydrofolate  (cytosol)
   Genes: DMR_RS10020
   KEGG R00946

7. ATP:L-methionine S-adenosyltransferase, EC 2.5.1.6
   H2O + ATP + L-Methionine => Phosphate + PPi + S-Adenosyl-L-methionine + H+  (cytosol)
   Genes: DMR_RS19775
   KEGG R00177

8. L-methionine:oxidized-thioredoxin S-oxidoreductase, EC 1.8.4.13, 1.8.4.14
   H2O + L-Methionine + trdox <=> L-Methionine S-oxide + trdrd  (cytosol)
   Genes: DMR_RS06075
   KEGG R02025

9. O-acetyl-L-homoserine acetate-lyase (L-homocysteine forming)
   H2S2O3 + O-Acetyl-L-homoserine + trdrd => Acetate + H+ + Sulfite + Homocysteine + trdox  (cytosol)
   Genes: DMR_RS03675 and DMR_RS11835
   KEGG R02026

10. S-Adenosyl-L-homocysteine hydrolase, EC 3.3.1.1
   H2O + S-Adenosyl-homocysteine <=> Homocysteine + Adenosine  (cytosol)
   Genes: DMR_RS20460
   KEGG R00192

11. O-acetyl-L-homoserine:hydrogen sulfide S-(3-amino-3-carboxypropyl)transferase, EC 2.5.1.49, 4.2.99.10
   H2S + O-Acetyl-L-homoserine => Acetate + Homocysteine  (cytosol)
   Genes: DMR_RS03675 and DMR_RS11835
   KEGG R01287

12. S-methyl-5'-thioadenosine:phosphate S-methyl-5-thio-alpha-D-ribosyl-transferase, EC 2.4.2.28
   Phosphate + 5-Methylthioadenosine <=> Adenine + methylthioribose-1-phosphate  (cytosol)
   Genes: DMR_RS12430
   KEGG R01402

13. 5-Methylthio-5-deoxy-D-ribose-1-phosphate ketol-isomerase, EC 5.3.1.23
   methylthioribose-1-phosphate <=> methylthioribulose-1-phosphate  (cytosol)
   Genes: DMR_RS15030 and DMR_RS03010
   KEGG R04420

14. O-Succinyl-L-homoserine succinate-lyase (deaminating; 2-oxobutanoate-forming), EC 2.5.1.48, 4.3.1.-
   H2O + O-Succinyl-L-homoserine => NH3 + Succinate + H+ + 2-Oxobutyrate  (cytosol)
   Genes: DMR_RS17385
   KEGG R00999

15. Acetyl-CoA:L-homoserine O-acetyltransferase, EC 2.3.1.31
   Acetyl-CoA + L-Homoserine => CoA + O-Acetyl-L-homoserine  (cytosol)
   Genes: DMR_RS07255
   KEGG R01776